A KEGG organism pathway
Organism: Ruegeria sp. YS9 (Prokaryotes > Bacteria > Alphaproteobacteria > Ruegeria)
The steps and any description are KEGG's general ones. This genome's genes are matched to them by orthology.
Only part of this genome's gene assignments is listed here.

Reactions
Chloroacetic acid => Glycolate. Chloroacetic acid + H2O <=> Glycolate + Hydrochloric acid (R05287, EC 3.8.1.2). Catalysed by 2-haloacid dehalogenase: NOR97_03015.
3-Chloro-cis,cis-muconate => Protoanemonin. 3-Chloro-cis,cis-muconate <=> Protoanemonin + Hydrochloric acid + CO2 (R05390, EC 5.5.1.1). Catalysed by muconate cycloisomerase: NOR97_17500.

This pathway is Chlorocyclohexane and chlorobenzene degradation - Ruegeria sp. YS9.
KEGG pathway ruy00361
Class: Metabolism > Xenobiotics biodegradation and metabolism
